Aminosugar metabolism in Campylobacter jejuni subsp jejuni LMG 23269
Subsystem of AGORA2 Campylobacter jejuni subsp jejuni LMG 23269, a genome-scale metabolic model of Campylobacter jejuni subsp jejuni LMG 23269, version 2.01. It holds 10 reactions and 14 genes.

- N-acetyl-D-mannosamine 6-phosphate(2-) + H2O + Phosphoenolpyruvate => N-Acetylneuraminate 9-phosphate + phosphate in the cytosol. N-Acetylneuraminate 9-Phosphate Pyruvate-Lyase (Pyruvate-Phosphorylating) (EC 2.5.1.57), encoded by WP_002852836.1.
- UDP-glucosamine <=> UDP-galactosamine in the cytosol. UDPglucosamine 4-epimerase, encoded by CJE114_RS01430 or CJE114_RS01670 or WP_002869588.1 or CJE114_RS03345.
- D-Fructose 6-phosphate + L-glutamine => D-Glucosamine 6-phosphate + L-glutamate in the cytosol. Glutamine-Fructose-6-Phosphate Transaminase (EC 2.6.1.16), encoded by 889244.3.611.peg.
- N-Acetyl-D-glucosamine 1-phosphate + H+ + UTP => Diphosphate + UDP-N-acetyl-alpha-D-glucosamine(2-) in the cytosol. UDP-N-Acetylglucosamine Diphosphorylase (EC 2.7.7.23), encoded by 889244.3.41_5_4.peg.
- UDP-N-acetyl-alpha-D-glucosamine(2-) <=> UDP-N-acetyl-D-mannosamine in the cytosol. UDP-N-acetylglucosamine 2-epimerase (EC 5.1.3.14), encoded by WP_002876297.1 or CJE114_RS01460.
- H2O + UDP-N-acetyl-alpha-D-glucosamine(2-) <=> N-acetyl-D-mannosamine + H+ + UDP in the cytosol. UDP-N-acetyl-D-glucosamine 2-epimerase (Hydrolysis) (EC 3.2.1.183, 5.1.3.14, 5.1.3.7), encoded by WP_002876297.1 or CJE114_RS01460.
- N-acetyl-D-mannosamine + H2O + Phosphoenolpyruvate => N-acetylneuraminate + phosphate in the cytosol. N-acetylneuraminate synthase (EC 2.5.1.56, 4.1.3.19), encoded by WP_002876298.1 or WP_002852836.1.
- UDP-N-acetyl-alpha-D-glucosamine(2-) <=> UDP-N-acetyl-D-galactosamine(2-) in the cytosol. UDP-N-Acetylglucosamine 4-Epimerase (EC 5.1.3.7), encoded by CJE114_RS03345 or WP_002869588.1 or CJE114_RS01670 or CJE114_RS01430.
- (R)-3-Hydroxytetradecanoyl-[acyl-carrier protein] + UDP-N-acetyl-alpha-D-glucosamine(2-) <=> acyl carrier protein + UDP-3-O-(3-hydroxytetradecanoyl)-N-acetylglucosamine in the cytosol. UDP-N-acetylglucosamine acyltransferase (EC 2.3.1.129), encoded by WP_002859836.1 or CJE114_RS02375.
- Phosphoenolpyruvate + UDP-N-acetyl-alpha-D-glucosamine(2-) <=> phosphate + UDP-N-acetyl-3-O-(1-carboxyvinyl)-D-glucosamine in the cytosol. UDP-N-acetylglucosamine 1-carboxyvinyltransferase (EC 2.5.1.7), encoded by WP_002875777.1 or CJE114_RS08480.

Genes: WP_002852836.1, WP_002876298.1, CJE114_RS01430, CJE114_RS01670, WP_002869588.1, CJE114_RS03345, 889244.3.611.peg, WP_002876297.1, CJE114_RS01460, WP_002859836.1, CJE114_RS02375, WP_002875777.1, CJE114_RS08480, 889244.3.41_5_4.peg